NAD biosynthesis from 2-amino-3-carboxymuconate semialdehyde in an organism or community that the file does not name
Subsystem of IAI1 (PaulineGHG/aucomana), a genome-scale metabolic model of an organism or community that the file does not name. It holds 3 reactions and 3 genes.

reaction | equation | compartment | EC | gene rule | PMID
quinolinate phosphoribosyltransferase | 5-phospho-α-D-ribose 1-diphosphate + quinolinate + 2 H+ => CO2 + β-nicotinate D-ribonucleotide + diphosphate | cytosol | - | ECIAI1_0106 | -
nicotinic acid mononucleotide adenylyltransferase, NAD(P)-dependent | β-nicotinate D-ribonucleotide + ATP + H+ => nicotinate adenine dinucleotide + diphosphate | cytosol | - | ECIAI1_0623 | -
NAD synthetase, NH3/glutamine-dependent | ATP + L-glutamine + nicotinate adenine dinucleotide + H2O => L-glutamate + AMP + diphosphate + NAD+ + H+ | cytosol | - | ECIAI1_1801 | -

Genes: ECIAI1_1801, ECIAI1_0623, ECIAI1_0106